One subsystem of ectocyc_23_juillet_correct_with_REVERSE (sthiele/pyasp), a genome-scale metabolic model of an organism or community that the file does not name: 3 reactions.
The model file names no subsystems; reactions are grouped by the subsystem or pathway that their identifiers have in BiGG, VMH, KEGG or MetaCyc, so a group may be only a fragment of its pathway.

1. 1-hydroxylase
   oxygen: O2 + a reduced rubredoxin: + n-octane: C8H18 <=> H2O: H2O + an oxidized rubredoxin: + octanol: C8H18O  (CCO-CYTOSOL)

2. aldehyde dehydrogenase (octanal, NAD)
   octanal: C8H16O + NAD+: C21H26N7O14P2 + H2O: H2O <=> octanoate: C8H15O2 + NADH: C21H27N7O14P2 + 2 H+: H  (CCO-CYTOSOL)

3. fatty-acid--CoA ligase (octanoate), peroxisomal
   octanoate: C8H15O2 + ATP: C10H12N5O13P3 + coenzyme A: C21H32N7O16P3S <=> octanoyl-CoA: C29H46N7O17P3S + AMP: C10H12N5O7P + diphosphate: HO7P2  (CCO-CYTOSOL)

Subsystem: octane oxidation